Cardiolipin Biosynthesis CL(12:0/a-13:0/i-17:0/18:2(9Z,11Z)) (SMP0618889)

Organism: Rattus norvegicus
Category: Metabolite Pathway / Metabolic
Propagated by homology from SMP0192015

Summary
Cardiolipin (CL) is an important component of the inner mitochondrial membrane where it constitutes about 20% of the total lipid composition. It is essential for the optimal function of numerous enzymes that are involved in mitochondrial energy metabolism (Wikipedia). Cardiolipin biosynthesis occurs mainly in the mitochondria, but there also exists an alternative synthesis route for CDP-diacylglycerol that takes place in the endoplasmic reticulum. This second route may supplement this pathway. All membrane-localized enzymes are coloured dark green in the image. First, dihydroxyacetone phosphate (or glycerone phosphate) from glycolysis is used by the cytosolic enzyme glycerol-3-phosphate dehydrogenase [NAD(+)] to synthesize sn-glycerol 3-phosphate. Second, the mitochondrial outer membrane enzyme glycerol-3-phosphate acyltransferase esterifies an acyl-group to the sn-1 position of sn-glycerol 3-phosphate to form 1-acyl-sn-glycerol 3-phosphate (lysophosphatidic acid or LPA). Third, the enzyme 1-acyl-sn-glycerol-3-phosphate acyltransferase converts LPA into phosphatidic acid (PA or 1,2-diacyl-sn-glycerol 3-phosphate) by esterifying an acyl-group to the sn-2 position of the glycerol backbone. PA is then transferred to the inner mitochondrial membrane to continue cardiolipin synthesis. Fourth, magnesium-dependent phosphatidate cytidylyltransferase catalyzes the conversion of PA into CDP-diacylglycerol. Fifth, CDP-diacylglycerol--glycerol-3-phosphate 3-phosphatidyltransferase synthesizes phosphatidylglycerophosphate (PGP). Sixth, phosphatidylglycerophosphatase and protein-tyrosine phosphatase dephosphorylates PGP to form phosphatidylglycerol (PG). Last, cardiolipin synthase catalyzes the synthesis of cardiolipin by transferring a phosphatidyl group from a second CDP-diacylglycerol to PG. It requires a divalent metal cation cofactor.

References
PMID 15057822, PMID 22673903, PMID 15489334, PMID 15632090